One subsystem of iIS312_Epimastigote (SBRG/bigg_models_data), a genome-scale metabolic model of an organism or community that the file does not name: 4 reactions and 5 genes.

1. UTP-glucose-1-phosphate uridylyltransferase
   D Glucose 1 phosphate + H+ + UTP <-> Diphosphate + UDPglucose  (cytosol)
   Genes: TCDM_02411

2. galactokinase
   ATP C10H12N5O13P3 + D Galactose -> ADP C10H12N5O10P2 + alpha D Galactose 1 phosphate + H+  (glycosome)
   Genes: TCDM_00121 or TCDM_00228

3. UDPglucose 4-epimerase
   UDPglucose <-> UDPgalactose  (glycosome)
   Genes: TCDM_01584

4. UDPgalactopyranose mutase, EC 5.4.99.9
   UDPgalactose -> UDP D galacto 1 4 furanose  (cytosol)
   Genes: TCDM_02308

Subsystem: *Galactose metabolism